De Novo Triacylglycerol Biosynthesis TG(20:3(5Z,8Z,11Z)/14:0/20:4(5Z,8Z,11Z,14Z)) (SMP0155604, PW157273)

Organism: Bos taurus
Category: Metabolite Pathway / Metabolic
Propagated by homology from SMP0022999

Reactions among these elements:
1. Dihydroxyacetone phosphate + NADH => Glycerol 3-phosphate + NAD; catalysed by Glycerol-3-phosphate dehydrogenase [NAD(+)], cytoplasmic (GPD1)
2. Meadoyl-CoA + Glycerol 3-phosphate => Coenzyme A + LysoPA(20:3(5Z,8Z,11Z)/0:0); catalysed by Glycerol-3-phosphate acyltransferase (GNPAT)
3. LysoPA(20:3(5Z,8Z,11Z)/0:0) + Tetradecanoyl-CoA  => Coenzyme A + PA(20:3(5Z,8Z,11Z)/14:0); catalysed by 1-Acyl-sn-glycerol-3-phosphate acyltransferase
4. PA(20:3(5Z,8Z,11Z)/14:0) + Water => DG(20:3(5Z,8Z,11Z)/14:0/0:0) + Phosphate; catalysed by Phosphatidate phosphatase
5. DG(20:3(5Z,8Z,11Z)/14:0/0:0) + Arachidonyl-CoA => TG(20:3(5Z,8Z,11Z)/14:0/20:4(5Z,8Z,11Z,14Z)) + Coenzyme A; catalysed by Diacylglycerol O-acyltransferase

Proteins:
Glycerol-3-phosphate dehydrogenase [NAD(+)], cytoplasmic (GPD1, Q5EA88)

Metabolites:
Arachidonyl-CoA; Coenzyme A; DG(20:3(5Z,8Z,11Z)/14:0/0:0); Dihydroxyacetone phosphate; Glycerol 3-phosphate; Hydrogen Ion; LysoPA(20:3(5Z,8Z,11Z)/0:0); Meadoyl-CoA; NAD; NADH; PA(20:3(5Z,8Z,11Z)/14:0); Phosphate; Tetradecanoyl-CoA ; TG(20:3(5Z,8Z,11Z)/14:0/20:4(5Z,8Z,11Z,14Z)); Water

Summary:
A triglyceride (TG, triacylglycerol, TAG, or triacylglyceride) is an ester derived from glycerol and three fatty acids. Triglycerides are the main constituents of body fat in humans and other animals, as well as vegetable fat. They are also present in the blood to enable the bidirectional transference of adipose fat and blood glucose from the liver, and are a major component of human skin oils. (Wikipedia) De novo biosynthesis of triglycerides is also known as the phosphatidic acid pathway, and it is mainly associated with the liver and adipose tissue. All membrane-localized enzymes are coloured dark green in the image. First, dihydroxyacetone phosphate (or glycerone phosphate) from glycolysis is used by the cytosolic enzyme glycerol-3-phosphate dehydrogenase [NAD(+)] to synthesize sn-glycerol 3-phosphate. Second, the mitochondrial outer membrane enzyme glycerol-3-phosphate acyltransferase esterifies an acyl-group to the sn-1 position of sn-glycerol 3-phosphate to form 1-acyl-sn-glycerol 3-phosphate (lysophosphatidic acid or LPA). The next three steps are localized to the endoplasmic reticulum membrane. The enzyme 1-acyl-sn-glycerol-3-phosphate acyltransferase converts LPA into phosphatidic acid (1,2-diacyl-sn-glycerol 3-phosphate) by esterifying an acyl-group to the sn-2 position of the glycerol backbone. Next, magnesium-dependent phosphatidate phosphatase catalyzes the conversion of phosphatidic acid into diacylglycerol. Last, the enzyme diacylglycerol O-acyltransferase synthesizes triacylglycerol from diacylglycerol and a fatty acyl-CoA.

References:
PMID 16305752, PMID 16276094, PMID 11860120, PMID 19393038, PMID 11827942, PMID 12077321